AGORA2 Escherichia coli C 34666: Bile acid metabolism
Organism: Escherichia coli C 34666
6 reactions and 2 genes.

reaction | equation | compartment | EC | gene rule | PMID
7-alpha-hydroxysteroid dehydrogenase | Cholate + Nicotinamide adenine dinucleotide <-> 3alpha,12alpha-Dihydroxy-7-oxo-5beta-cholanate + proton + Nicotinamide adenine dinucleotide - reduced | cytosol | - | - | -
7-alpha hydroxysteroid dehydrogenase, NAD+ dependent, cholate specific, periplasmatic | Cholate [periplasm] + Nicotinamide adenine dinucleotide [cytosol] <-> 3alpha,12alpha-Dihydroxy-7-oxo-5beta-cholanate [periplasm] + proton [cytosol] + Nicotinamide adenine dinucleotide - reduced [cytosol] | several | - | - | -
7-alpha hydroxysteroid dehydrogenase, NAD+ dependent, chenodeoxycholate specific, periplasmatic | chenodeoxycholate [periplasm] + Nicotinamide adenine dinucleotide [cytosol] <-> 7-Dehydrochenodeoxycholate [periplasm] + proton [cytosol] + Nicotinamide adenine dinucleotide - reduced [cytosol] | several | - | - | -
Glycodeoxycholate hydrolysis by bile salt hydrolase (EC 3.5.1.24), periplasmatic | Glycodeoxycholic Acid + Water -> deoxycholic acid + Glycine + proton | periplasm | - | - | -
rxn03289 | 3alpha,7alpha,12alpha,24-Tetrahydroxy-5beta-cholestanoyl-CoA + Nicotinamide adenine dinucleotide <-> 3alpha,7alpha,12alpha-trihydroxy-24-oxo-5beta-cholestan-26-oyl-CoA(4-) + proton + Nicotinamide adenine dinucleotide - reduced | cytosol | - | ECC34666_RS03080 or ECC34666_RS10615 | -
Taurodeoxycholate hydrolysis by bile salt hydrolase (EC 3.5.1.24), periplasmatic | Water + Taurodeoxycholic acid -> deoxycholic acid + Taurine | periplasm | - | - | -

Genes: ECC34666_RS03080, ECC34666_RS10615